# Cardiolipin Biosynthesis CL(8:0/16:0/i-18:0/21:0) (SMP0234571)

Organism: Homo sapiens
Category: Metabolite Pathway / Metabolic

## Description
Cardiolipin (CL) is an important component of the inner mitochondrial membrane where it constitutes about 20% of the total lipid composition. It is essential for the optimal function of numerous enzymes that are involved in mitochondrial energy metabolism (Wikipedia). Cardiolipin biosynthesis occurs mainly in the mitochondria, but there also exists an alternative synthesis route for CDP-diacylglycerol that takes place in the endoplasmic reticulum. This second route may supplement this pathway. All membrane-localized enzymes are coloured dark green in the image. First, dihydroxyacetone phosphate (or glycerone phosphate) from glycolysis is used by the cytosolic enzyme glycerol-3-phosphate dehydrogenase [NAD(+)] to synthesize sn-glycerol 3-phosphate. Second, the mitochondrial outer membrane enzyme glycerol-3-phosphate acyltransferase esterifies an acyl-group to the sn-1 position of sn-glycerol 3-phosphate to form 1-acyl-sn-glycerol 3-phosphate (lysophosphatidic acid or LPA). Third, the enzyme 1-acyl-sn-glycerol-3-phosphate acyltransferase converts LPA into phosphatidic acid (PA or 1,2-diacyl-sn-glycerol 3-phosphate) by esterifying an acyl-group to the sn-2 position of the glycerol backbone. PA is then transferred to the inner mitochondrial membrane to continue cardiolipin synthesis. Fourth, magnesium-dependent phosphatidate cytidylyltransferase catalyzes the conversion of PA into CDP-diacylglycerol. Fifth, CDP-diacylglycerol--glycerol-3-phosphate 3-phosphatidyltransferase synthesizes phosphatidylglycerophosphate (PGP). Sixth, phosphatidylglycerophosphatase and protein-tyrosine phosphatase dephosphorylates PGP to form phosphatidylglycerol (PG). Last, cardiolipin synthase catalyzes the synthesis of cardiolipin by transferring a phosphatidyl group from a second CDP-diacylglycerol to PG. It requires a divalent metal cation cofactor.

## Proteins
Glycerol-3-phosphate dehydrogenase [NAD(+)], cytoplasmic (GPD1, P21695); 1-Acyl-sn-glycerol-3-phosphate acyltransferase epsilon (AGPAT5, Q9NUQ2); Phosphatidate cytidylyltransferase 2 (CDS2, O95674); CDP-diacylglycerol--glycerol-3-phosphate 3-phosphatidyltransferase, mitochondrial (PGS1, Q32NB8); Phosphatidylglycerophosphatase and protein-tyrosine phosphatase 1 (PTPMT1, Q8WUK0); Cardiolipin synthase (CRLS1, Q9UJA2); Glycerol-3-phosphate acyltransferase

## Genes in the diagram
GPAM

## Metabolites
Coenzyme A; Cytidine monophosphate; Cytidine triphosphate; Dihydroxyacetone phosphate; Glycerol 3-phosphate; Hydrogen Ion; LysoPA(8:0/0:0); NAD; NADH; Octanoyl-CoA; PA(8:0/16:0); PG(16:0/16:0); Phosphate; Pyrophosphate; Water

## Reactions among these elements
1. Dihydroxyacetone phosphate + NADH => Glycerol 3-phosphate + NAD; enzyme: Glycerol-3-phosphate dehydrogenase [NAD(+)], cytoplasmic (GPD1)
2. Octanoyl-CoA + Glycerol 3-phosphate => Coenzyme A + LysoPA(8:0/0:0); enzyme: Glycerol-3-phosphate acyltransferase (GPAM)

## References
PMID 16678169, PMID 21173190, PMID 22409430, PMID 18238778, PMID 16460752, PMID 24549054, PMID 7772607, PMID 14702039, PMID 17974005